SRR9220388.asm1 (Gibbons-Lab/2021_microbiome_course_data): Galactose metabolism
Organism: an organism or community that the file does not name
5 reactions and 5 genes.
The model file names no subsystems; reactions are grouped by the subsystem or pathway that their identifiers have in BiGG, VMH, KEGG or MetaCyc, so a group may be only a fragment of its pathway.

1. CT6PT
   CTP + D-Tagatose 6-phosphate => CDP + H+ + D-Tagatose 1,6-biphosphate  (cytosol)
   Genes: k141_2177_68

2. Aldose 1-epimerase (galactose) (GALM2), EC 5.1.3.3
   Beta D-Galactose => D-Galactose  (cytosol)
   Genes: k141_1507_2 or k141_3695_2
   Rhea 28675, 28676; MetaNetX MNXR99987

3. Galactose 1 phosphate uridylyltransferase (GALT), EC 2.7.7.10, 2.7.7.64
   Alpha-D-Galactose 1-phosphate + H+ + UTP <=> Diphosphate + UDPgalactose  (cytosol)
   Genes: k141_2212_224
   Rhea 14209, 14210; KEGG R00502; MetaNetX MNXR100014

4. Raffinose galactohydrolase (RAFGH), EC 3.2.1.22
   H2O + Raffinose => D-Galactose + Sucrose  (cytosol)
   Genes: k141_3369_1
   KEGG R01103, R06070; MetaNetX MNXR103419

5. UT6PT
   D-Tagatose 6-phosphate + UTP => H+ + D-Tagatose 1,6-biphosphate + UDP  (cytosol)
   Genes: k141_2177_68